# Microbial metabolism in diverse environments - Gemella morbillorum
KEGG pathway gmo01120
Organism: Gemella morbillorum (Prokaryotes > Bacteria > Bacilli > Gemella)
Derived from the reference map by orthology, which does not show that the pathway is active here.
Class: Pathway map

Pentose phosphate pathway (Pentose phosphate cycle) (module M00004, complete in this genome)
1) beta-D-Glucose 6-phosphate <=> D-Glucono-1,5-lactone 6-phosphate. beta-D-Glucose 6-phosphate + NADP+ <=> D-Glucono-1,5-lactone 6-phosphate + NADPH + H+ (R02736, EC 1.1.1.363, 1.1.1.49). Catalysed by glucose-6-phosphate 1-dehydrogenase: zwf (NCTC11323_01478). Alternatively: beta-D-Glucose 6-phosphate + NAD+ <=> D-Glucono-1,5-lactone 6-phosphate + NADH + H+ (R10907, EC 1.1.1.363). Catalysed by glucose-6-phosphate 1-dehydrogenase: zwf.
2) D-Glucono-1,5-lactone 6-phosphate <=> 6-Phospho-D-gluconate. D-Glucono-1,5-lactone 6-phosphate + H2O <=> 6-Phospho-D-gluconate (R02035, EC 3.1.1.31). Catalysed by 6-phosphogluconolactonase: NCTC11323_00159.
3) 6-Phospho-D-gluconate <=> D-Ribulose 5-phosphate. 6-Phospho-D-gluconate + NADP+ <=> D-Ribulose 5-phosphate + CO2 + NADPH + H+ (R01528, EC 1.1.1.44). Catalysed by 6-phosphogluconate dehydrogenase: yqjI (NCTC11323_01479). Alternatively: 6-Phospho-D-gluconate + NAD+ <=> D-Ribulose 5-phosphate + CO2 + NADH + H+ (R10221, EC 1.1.1.343). Catalysed by 6-phosphogluconate dehydrogenase: yqjI.
4) D-Ribulose 5-phosphate <=> D-Xylulose 5-phosphate (R01529, EC 5.1.3.1). Catalysed by ribulose-phosphate 3-epimerase: rpe (NCTC11323_01019).
5) From the product of step 3: D-Ribulose 5-phosphate <=> D-Ribose 5-phosphate. D-Ribose 5-phosphate <=> D-Ribulose 5-phosphate (R01056, EC 5.3.1.6). Catalysed by ribose 5-phosphate isomerase A: rpiA (NCTC11323_00211).
6) D-Ribose 5-phosphate + D-Xylulose 5-phosphate <=> Sedoheptulose 7-phosphate + D-Glyceraldehyde 3-phosphate. Sedoheptulose 7-phosphate + D-Glyceraldehyde 3-phosphate <=> D-Ribose 5-phosphate + D-Xylulose 5-phosphate (R01641, EC 2.2.1.1). Catalysed by transketolase: tkt (NCTC11323_00934).
7) Sedoheptulose 7-phosphate + D-Glyceraldehyde 3-phosphate <=> D-Erythrose 4-phosphate + D-Fructose 6-phosphate (R08575, EC 2.2.1.2). Catalysed by transaldolase: tal (NCTC11323_00465).
8) D-Erythrose 4-phosphate + D-Xylulose 5-phosphate <=> D-Fructose 6-phosphate + D-Glyceraldehyde 3-phosphate. D-Fructose 6-phosphate + D-Glyceraldehyde 3-phosphate <=> D-Erythrose 4-phosphate + D-Xylulose 5-phosphate (R01067, EC 2.2.1.1). Catalysed by transketolase: tkt.
9) D-Fructose 6-phosphate <=> alpha-D-Glucose 6-phosphate. alpha-D-Glucose 6-phosphate <=> D-Fructose 6-phosphate (R13199, EC 5.3.1.9). Catalysed by glucose-6-phosphate isomerase: pgi (NCTC11323_01257).
10) alpha-D-Glucose 6-phosphate <=> beta-D-Glucose 6-phosphate (R02739, EC 5.3.1.9). Catalysed by glucose-6-phosphate isomerase: pgi.

Phosphate acetyltransferase-acetate kinase pathway, acetyl-CoA => acetate (module M00579, complete in this genome)
1) Acetyl-CoA <=> Acetyl phosphate. Acetyl-CoA + Orthophosphate <=> CoA + Acetyl phosphate (R00230, EC 2.3.1.8). Catalysed by phosphate acetyltransferase: pta (NCTC11323_01421).
2) Acetyl phosphate <=> Acetate. ATP + Acetate <=> ADP + Acetyl phosphate (R00315, EC 2.7.2.1). Catalysed by acetate kinase: ackA (NCTC11323_00917).

Reductive pentose phosphate cycle (Calvin cycle) (module M00165, partly present)
1) CO2 + D-Ribulose 1,5-bisphosphate <=> 3-Phospho-D-glycerate. Reaction R00024. No gene is listed for this step.
2) 3-Phospho-D-glycerate <=> 3-Phospho-D-glyceroyl phosphate. ATP + 3-Phospho-D-glycerate <=> ADP + 3-Phospho-D-glyceroyl phosphate (R01512, EC 2.7.2.3). Catalysed by phosphoglycerate kinase: pgk (NCTC11323_01472).
3) 3-Phospho-D-glyceroyl phosphate <=> D-Glyceraldehyde 3-phosphate. D-Glyceraldehyde 3-phosphate + Orthophosphate + NAD+ <=> 3-Phospho-D-glyceroyl phosphate + NADH + H+ (R01061, EC 1.2.1.12). Catalysed by glyceraldehyde 3-phosphate dehydrogenase (phosphorylating): gap_1 (NCTC11323_00330), gap_2 (NCTC11323_01473).
4) D-Glyceraldehyde 3-phosphate <=> Glycerone phosphate (R01015, EC 5.3.1.1). Catalysed by triosephosphate isomerase (TIM): tpiA (NCTC11323_01471).
5) D-Glyceraldehyde 3-phosphate + Glycerone phosphate <=> D-Fructose 1,6-bisphosphate. D-Fructose 1,6-bisphosphate <=> Glycerone phosphate + D-Glyceraldehyde 3-phosphate (R01068, EC 4.1.2.13). Catalysed by fructose-bisphosphate aldolase, class II: fba (NCTC11323_00946).
6) D-Fructose 1,6-bisphosphate <=> D-Fructose 6-phosphate. D-Fructose 1,6-bisphosphate + H2O <=> D-Fructose 6-phosphate + Orthophosphate (R00762, EC 3.1.3.11). Catalysed by fructose-1,6-bisphosphatase III: fbp (NCTC11323_00562).
7) D-Fructose 6-phosphate + D-Glyceraldehyde 3-phosphate <=> D-Erythrose 4-phosphate + D-Xylulose 5-phosphate. Reaction R01067 (tkt), as in step 8 of module M00004.
8) D-Erythrose 4-phosphate + Glycerone phosphate <=> Sedoheptulose 1,7-bisphosphate. Sedoheptulose 1,7-bisphosphate <=> Glycerone phosphate + D-Erythrose 4-phosphate (R01829, EC 4.1.2.13). Catalysed by fructose-bisphosphate aldolase, class II: fba.
9) From the product of step 7: D-Erythrose 4-phosphate + D-Fructose 6-phosphate <=> Sedoheptulose 7-phosphate + D-Glyceraldehyde 3-phosphate. Reaction R08575 (tal), as in step 7 of module M00004.
10) From the product of step 8: Sedoheptulose 1,7-bisphosphate <=> Sedoheptulose 7-phosphate. Reaction R01845. No gene is listed for this step.
11) Sedoheptulose 7-phosphate + D-Glyceraldehyde 3-phosphate <=> D-Ribose 5-phosphate + D-Xylulose 5-phosphate. Reaction R01641 (tkt), as in step 6 of module M00004.
12) D-Ribose 5-phosphate <=> D-Ribulose 5-phosphate. Reaction R01056 (rpiA), as in step 5 of module M00004.
13) From the product of step 11: D-Xylulose 5-phosphate <=> D-Ribulose 5-phosphate. Reaction R01529 (rpe), as in step 4 of module M00004.
14) D-Ribulose 5-phosphate <=> D-Ribulose 1,5-bisphosphate. Reaction R01523. No gene is listed for this step.

C4-dicarboxylic acid cycle, NADP - malic enzyme type (module M00172, partly present)
1) Phosphoenolpyruvate <=> Oxaloacetate. Orthophosphate + Oxaloacetate <=> H2O + Phosphoenolpyruvate + CO2 (R00345, EC 4.1.1.31). Catalysed by phosphoenolpyruvate carboxylase: ppc (NCTC11323_01031).
2) Oxaloacetate <=> (S)-Malate. Reaction R00343. No gene is listed for this step.
3) (S)-Malate <=> Pyruvate + CO2. Reaction R00216. No gene is listed for this step.
4) Pyruvate <=> Phosphoenolpyruvate. ATP + Pyruvate + Orthophosphate <=> AMP + Phosphoenolpyruvate + Diphosphate (R00206, EC 2.7.9.1). Catalysed by pyruvate, orthophosphate dikinase: ppdK (NCTC11323_01261).

Further reactions
- Acetoacetyl-CoA <=> Acetyl-CoA. 2 Acetyl-CoA <=> CoA + Acetoacetyl-CoA (R00238, EC 2.3.1.9). Catalysed by acetyl-CoA C-acetyltransferase: thlA (NCTC11323_00066).
- Catechol <=> 2-Hydroxymuconate semialdehyde. Catechol + Oxygen <=> 2-Hydroxymuconate semialdehyde (R00816, EC 1.13.11.2). Catalysed by catechol 2,3-dioxygenase: catE (NCTC11323_00205).
- Acetaldehyde <=> Acetyl-CoA. Acetaldehyde + CoA + NAD+ <=> Acetyl-CoA + NADH + H+ (R00228, EC 1.2.1.10). Catalysed by acetaldehyde dehydrogenase / alcohol dehydrogenase: adhE (NCTC11323_01229).
- 4-Methylcatechol <=> 2-Hydroxy-5-methyl-cis,cis-muconic semialdehyde. 4-Methylcatechol + Oxygen <=> 2-Hydroxy-5-methyl-cis,cis-muconic semialdehyde (R05295, EC 1.13.11.2). Catalysed by catechol 2,3-dioxygenase: catE.
- Acetyl-CoA <=> Pyruvate. 2 Reduced ferredoxin + Acetyl-CoA + CO2 + 2 H+ <=> 2 Oxidized ferredoxin + Pyruvate + CoA (R01196, EC 1.2.7.11). Catalysed by 2-oxoglutarate/2-oxoacid ferredoxin oxidoreductase subunit alpha: NCTC11323_00409; 2-oxoglutarate/2-oxoacid ferredoxin oxidoreductase subunit beta: porB (NCTC11323_00410).
- Succinyl-CoA <=> 2-Oxoglutarate. 2 Reduced ferredoxin + Succinyl-CoA + CO2 + 2 H+ <=> 2 Oxidized ferredoxin + 2-Oxoglutarate + CoA (R01197, EC 1.2.7.11, 1.2.7.3). Catalysed by 2-oxoglutarate/2-oxoacid ferredoxin oxidoreductase subunit alpha: NCTC11323_00409; 2-oxoglutarate/2-oxoacid ferredoxin oxidoreductase subunit beta: porB.
- Glycine <=> L-Serine. 5,10-Methylenetetrahydrofolate + Glycine + H2O <=> Tetrahydrofolate + L-Serine (R00945, EC 2.1.2.1). Catalysed by glycine hydroxymethyltransferase: glyA (NCTC11323_00596).
- D-Glycerate <=> 2-Phospho-D-glycerate. D-Glycerate + ATP <=> 2-Phospho-D-glycerate + ADP (R08572, EC 2.7.1.165). Catalysed by glycerate 2-kinase: glxK (NCTC11323_00925).
- 2-Phospho-D-glycerate <=> Phosphoenolpyruvate. 2-Phospho-D-glycerate <=> Phosphoenolpyruvate + H2O (R00658, EC 4.2.1.11). Catalysed by enolase 1/2/3: eno (NCTC11323_01470).
- Formate + Tetrahydrofolate <=> 10-Formyltetrahydrofolate. Tetrahydrofolate + Formate + ATP <=> ADP + Orthophosphate + 10-Formyltetrahydrofolate (R00943, EC 6.3.4.3). Catalysed by formate--tetrahydrofolate ligase: fhs (NCTC11323_00817).
- 10-Formyltetrahydrofolate <=> 5,10-Methenyltetrahydrofolate. 5,10-Methenyltetrahydrofolate + H2O <=> 10-Formyltetrahydrofolate + H+ (R01655, EC 3.5.4.9). Catalysed by methylenetetrahydrofolate dehydrogenase (NADP+) / methenyltetrahydrofolate cyclohydrolase: folD (NCTC11323_00970).
- 5,10-Methenyltetrahydrofolate <=> 5,10-Methylenetetrahydrofolate. 5,10-Methylenetetrahydrofolate + NADP+ <=> 5,10-Methenyltetrahydrofolate + NADPH (R01220, EC 1.5.1.5). Catalysed by methylenetetrahydrofolate dehydrogenase (NADP+) / methenyltetrahydrofolate cyclohydrolase: folD.
- 5,10-Methylenetetrahydrofolate <=> 5-Methyltetrahydrofolate. 5-Methyltetrahydrofolate + NAD+ <=> 5,10-Methylenetetrahydrofolate + NADH + H+ (R07168, EC 1.5.1.54). Catalysed by methionine synthase / methylenetetrahydrofolate reductase (NADH): metH (NCTC11323_01386).
- L-Aspartate <=> 4-Phospho-L-aspartate. ATP + L-Aspartate <=> ADP + 4-Phospho-L-aspartate (R00480, EC 2.7.2.4). Catalysed by aspartate kinase: thrA (NCTC11323_00300).
- 4-Phospho-L-aspartate <=> L-Aspartate 4-semialdehyde. L-Aspartate 4-semialdehyde + Orthophosphate + NADP+ <=> 4-Phospho-L-aspartate + NADPH + H+ (R02291, EC 1.2.1.11). Catalysed by aspartate-semialdehyde dehydrogenase: asd (NCTC11323_00296).
- D-Fructose 6-phosphate <=> D-Fructose 1,6-bisphosphate. ATP + D-Fructose 6-phosphate <=> ADP + D-Fructose 1,6-bisphosphate (R00756, EC 2.7.1.11). Catalysed by 6-phosphofructokinase 1: pfkA (NCTC11323_01617).
- Acetaldehyde <=> Acetate. Acetaldehyde + NAD+ + H2O <=> Acetate + NADH + H+ (R00710, EC 1.2.1.3). Catalysed by aldehyde dehydrogenase (NAD+): aldA_1 (NCTC11323_00755).
- Glycolaldehyde <=> Glycolate. Glycolaldehyde + NAD+ + H2O <=> Glycolate + NADH + H+ (R01333, EC 1.2.1.21). Catalysed by lactaldehyde dehydrogenase / glycolaldehyde dehydrogenase: aldA_2 (NCTC11323_01480).
- Pyruvate <=> Phosphoenolpyruvate. ATP + Pyruvate <=> ADP + Phosphoenolpyruvate (R00200, EC 2.7.1.40). Catalysed by pyruvate kinase: pyk_1 (NCTC11323_00387), pyk_2 (NCTC11323_01616).
- Pyruvate <=> Acetyl-CoA. Pyruvate + CoA + NAD+ <=> Acetyl-CoA + CO2 + NADH + H+ (R00209, EC 1.2.1.104). Catalysed by pyruvate dehydrogenase E1 component subunit alpha: acoA (NCTC11323_01404); pyruvate dehydrogenase E1 component subunit beta: pdhB (NCTC11323_01403); dihydrolipoyl dehydrogenase: NCTC11323_01401; pyruvate dehydrogenase E2 component (dihydrolipoyllysine-residue acetyltransferase): pdhC (NCTC11323_01402).
- Pyruvate <=> Acetyl-CoA. Acetyl-CoA + Formate <=> CoA + Pyruvate (R00212, EC 2.3.1.54). Catalysed by formate C-acetyltransferase: pflB (NCTC11323_01193).
- L-Glutamate <=> 2-Oxoglutarate. L-Glutamate + NAD+ + H2O <=> 2-Oxoglutarate + Ammonia + NADH + H+ (R00243, EC 1.4.1.2). Catalysed by glutamate dehydrogenase: NCTC11323_01242.
- 2-Oxoglutarate <=> Succinyl-CoA. 2-Oxoglutarate + CoA + NAD+ <=> Succinyl-CoA + CO2 + NADH + H+ (R08549, EC 1.2.1.105). Catalysed by dihydrolipoyl dehydrogenase: NCTC11323_01401.
- D-Ribose 5-phosphate <=> 5-Phospho-alpha-D-ribose 1-diphosphate. ATP + D-Ribose 5-phosphate <=> AMP + 5-Phospho-alpha-D-ribose 1-diphosphate (R01049, EC 2.7.6.1). Catalysed by ribose-phosphate pyrophosphokinase: prs (NCTC11323_00597).
- L-Serine <=> O-Acetyl-L-serine. L-Serine + Acetyl-CoA <=> O-Acetyl-L-serine + CoA (R00586, EC 2.3.1.30). Catalysed by serine O-acetyltransferase: cysE (NCTC11323_00219).
- Hydrogen sulfide + O-Acetyl-L-serine <=> Acetate + L-Cysteine. O-Acetyl-L-serine + Hydrogen sulfide <=> L-Cysteine + Acetate (R00897, EC 2.5.1.47). Catalysed by cysteine synthase: cysK (NCTC11323_00218).
- L-Serine <=> 5,10-Methylenetetrahydromethanopterin. L-Serine + 5,6,7,8-Tetrahydromethanopterin <=> 5,10-Methylenetetrahydromethanopterin + Glycine + H2O (R09099, EC 2.1.2.1). Catalysed by glycine hydroxymethyltransferase: glyA.
- 2-Phospho-D-glycerate <=> 3-Phospho-D-glycerate (R01518, EC 5.4.2.11). Catalysed by 2,3-bisphosphoglycerate-dependent phosphoglycerate mutase: gpmA_3 (NCTC11323_00856).
- alpha-D-Glucose 6-phosphate <=> beta-D-Fructose 6-phosphate (R02740, EC 5.3.1.9). Catalysed by glucose-6-phosphate isomerase: pgi.
- 2,3-Dihydroxytoluene <=> 2-Hydroxy-6-keto-2,4-heptadienoate. 2,3-Dihydroxytoluene + Oxygen <=> 2-Hydroxy-6-keto-2,4-heptadienoate (R04089, EC 1.13.11.2). Catalysed by catechol 2,3-dioxygenase: catE.
- Ammonia <=> L-Glutamine. ATP + L-Glutamate + Ammonia <=> ADP + Orthophosphate + L-Glutamine (R00253, EC 6.3.1.2). Catalysed by glutamine synthetase: glnA (NCTC11323_01134).
- Acrylic acid <=> Acrylamide. Acrylic acid + Ammonia <=> Acrylamide + H2O (R05551, EC 3.5.1.4). Catalysed by amidase: gatA_1 (NCTC11323_00329).
- 3'-Phosphoadenylyl sulfate <=> Adenylyl sulfate. 3'-Phosphoadenylyl sulfate + H2O <=> Adenylyl sulfate + Orthophosphate (R00508, EC 3.1.3.7). Catalysed by bifunctional oligoribonuclease and PAP phosphatase NrnA: nrnA (NCTC11323_00446).
- O-Succinyl-L-homoserine + Hydrogen sulfide <=> L-Homocysteine + Succinate (R01288, EC 2.5.1.48). Catalysed by cystathionine gamma-synthase: metI_2 (NCTC11323_01051).
- Thiosulfate <=> Sulfite. Thiosulfate + Cyanide ion <=> Sulfite + Thiocyanate (R01931, EC 2.8.1.1). Catalysed by thiosulfate/3-mercaptopyruvate sulfurtransferase: cysA1 (NCTC11323_01216).
- D-Glucose 1-phosphate <=> UDP-glucose. UTP + D-Glucose 1-phosphate <=> Diphosphate + UDP-glucose (R00289, EC 2.7.7.9). Catalysed by UTP--glucose-1-phosphate uridylyltransferase: gtaB_2 (NCTC11323_00108).
- (R)-Lactate <=> Pyruvate. (R)-Lactate + NAD+ <=> Pyruvate + NADH + H+ (R00704, EC 1.1.1.28). Catalysed by D-lactate dehydrogenase: NCTC11323_01615.
- Ethanol <=> Acetaldehyde. Ethanol + NAD+ <=> Acetaldehyde + NADH + H+ (R00754, EC 1.1.1.1). Catalysed by acetaldehyde dehydrogenase / alcohol dehydrogenase: adhE.
- D-Fructose 1-phosphate <=> Glycerone phosphate. D-Fructose 1-phosphate <=> Glycerone phosphate + D-Glyceraldehyde (R02568, EC 4.1.2.13). Catalysed by fructose-bisphosphate aldolase, class II: fba.
- D-Glucose 1-phosphate <=> alpha-D-Glucose 6-phosphate (R00959, EC 5.4.2.2). Catalysed by phosphoglucomutase: pgcA (NCTC11323_01232).
- Butanal <=> Butanoyl-CoA. Butanal + CoA + NAD+ <=> Butanoyl-CoA + NADH + H+ (R01172, EC 1.2.1.10). Catalysed by acetaldehyde dehydrogenase / alcohol dehydrogenase: adhE.
- L-Homoserine <=> O-Phospho-L-homoserine. ATP + L-Homoserine <=> ADP + O-Phospho-L-homoserine (R01771, EC 2.7.1.39). Catalysed by homoserine kinase: thrB (NCTC11323_00297).
- O-Phospho-L-homoserine <=> L-Threonine. O-Phospho-L-homoserine + H2O <=> L-Threonine + Orthophosphate (R01466, EC 4.2.3.1). Catalysed by threonine synthase: thrC (NCTC11323_00298).
- L-Homoserine <=> L-Aspartate 4-semialdehyde. L-Homoserine + NAD+ <=> L-Aspartate 4-semialdehyde + NADH + H+ (R01773, EC 1.1.1.3). Catalysed by homoserine dehydrogenase: hom (NCTC11323_00299).
- L-Homoserine <=> L-Aspartate 4-semialdehyde. L-Homoserine + NADP+ <=> L-Aspartate 4-semialdehyde + NADPH + H+ (R01775, EC 1.1.1.3). Catalysed by homoserine dehydrogenase: hom.
- L-Homoserine <=> O-Succinyl-L-homoserine. Succinyl-CoA + L-Homoserine <=> CoA + O-Succinyl-L-homoserine (R01777, EC 2.3.1.46). Catalysed by homoserine O-succinyltransferase/O-acetyltransferase: metA (NCTC11323_00275).
- (S)-Lactaldehyde <=> (S)-Lactate. (S)-Lactaldehyde + NAD+ + H2O <=> (S)-Lactate + NADH + H+ (R01446, EC 1.2.1.22). Catalysed by lactaldehyde dehydrogenase / glycolaldehyde dehydrogenase: aldA_2.
- (S)-Lactate <=> Pyruvate. (S)-Lactate + NAD+ <=> Pyruvate + NADH + H+ (R00703, EC 1.1.1.27). Catalysed by L-lactate dehydrogenase: ldh (NCTC11323_00004).
- D-Fructose <=> D-Fructose 1-phosphate. Protein N(pi)-phospho-L-histidine + D-Fructose <=> Protein histidine + D-Fructose 1-phosphate (R03232, EC 2.7.1.202). Catalysed by fructose PTS system EIIBC or EIIC component: fruA (NCTC11323_00029).
- 3-Sulfocatechol <=> 2-Hydroxymuconate. 3-Sulfocatechol + Oxygen + H2O <=> 2-Hydroxymuconate + Sulfite (R07795, EC 1.13.11.2). Catalysed by catechol 2,3-dioxygenase: catE.
- Chloroacetaldehyde <=> Chloroacetic acid. Chloroacetaldehyde + NAD+ + H2O <=> Chloroacetic acid + NADH + H+ (R05286, EC 1.2.1.3). Catalysed by aldehyde dehydrogenase (NAD+): aldA_1.
- Chloroacetic acid <=> Glycolate. Chloroacetic acid + H2O <=> Glycolate + Hydrochloric acid (R05287, EC 3.8.1.2). Catalysed by 2-haloacid dehalogenase: yfnB_2 (NCTC11323_00576).
- trans-3-Chloro-2-propene-1-ol <=> trans-3-Chloroallyl aldehyde. trans-3-Chloro-2-propene-1-ol + NAD+ <=> trans-3-Chloroallyl aldehyde + NADH + H+ (R05233, EC 1.1.1.1). Catalysed by acetaldehyde dehydrogenase / alcohol dehydrogenase: adhE.
- trans-3-Chloroallyl aldehyde <=> trans-3-Chloroacrylic acid. trans-3-Chloroallyl aldehyde + H2O <=> trans-3-Chloroacrylic acid + 2 H+ (R05237, EC 1.2.1.3). Catalysed by aldehyde dehydrogenase (NAD+): aldA_1.
- cis-3-Chloro-2-propene-1-ol <=> cis-3-Chloroallyl aldehyde. cis-3-Chloro-2-propene-1-ol + NAD+ <=> cis-3-Chloroallyl aldehyde + NADH + H+ (R05234, EC 1.1.1.1). Catalysed by acetaldehyde dehydrogenase / alcohol dehydrogenase: adhE.
- cis-3-Chloroallyl aldehyde <=> cis-3-Chloroacrylic acid. cis-3-Chloroallyl aldehyde + H2O <=> cis-3-Chloroacrylic acid + 2 H+ (R05238, EC 1.2.1.3). Catalysed by aldehyde dehydrogenase (NAD+): aldA_1.
- 3-Vinylcatechol <=> 2-Hydroxy-6-oxoocta-2,4,7-trienoate. 3-Vinylcatechol + Oxygen <=> 2-Hydroxy-6-oxoocta-2,4,7-trienoate (R05404, EC 1.13.11.2). Catalysed by catechol 2,3-dioxygenase: catE.
- 4-Chlorocatechol <=> 5-Chloro-2-hydroxymuconic semialdehyde. 4-Chlorocatechol + Oxygen <=> 5-Chloro-2-hydroxymuconic semialdehyde (R05406, EC 1.13.11.2). Catalysed by catechol 2,3-dioxygenase: catE.
- 1-Hydroxymethylnaphthalene <=> 1-Naphthaldehyde. 1-Hydroxymethylnaphthalene + NAD+ <=> 1-Naphthaldehyde + NADH + H+ (R06917, EC 1.1.1.1). Catalysed by acetaldehyde dehydrogenase / alcohol dehydrogenase: adhE.
- (2-Naphthyl)methanol <=> 2-Naphthaldehyde. (2-Naphthyl)methanol + NAD+ <=> 2-Naphthaldehyde + NADH + H+ (R06927, EC 1.1.1.1). Catalysed by acetaldehyde dehydrogenase / alcohol dehydrogenase: adhE.
- 2-Phenylacetamide <=> Phenylacetic acid. 2-Phenylacetamide + H2O <=> Phenylacetic acid + Ammonia (R02540, EC 3.5.1.4). Catalysed by amidase: gatA_1.
- Benzamide <=> Benzoate. Benzamide + H2O <=> Benzoate + Ammonia (R05590, EC 3.5.1.4). Catalysed by amidase: gatA_1.
- scyllo-Inositol <=> 2,4,6/3,5-Pentahydroxycyclohexanone. scyllo-Inositol + NADP+ <=> 2,4,6/3,5-Pentahydroxycyclohexanone + NADPH + H+ (R09954, EC 1.1.1.-). Catalysed by scyllo-inositol 2-dehydrogenase (NADP+): yhhX (NCTC11323_01203).

Modules complete in this genome
- Pentose phosphate pathway (Pentose phosphate cycle) (M00004)
- Pentose phosphate pathway, oxidative phase, glucose-6P => ribulose-5P (M00006)
- Pentose phosphate pathway, non-oxidative phase, fructose-6P => ribose-5P (M00007)
- Phosphate acetyltransferase-acetate kinase pathway, acetyl-CoA => acetate (M00579)
